GCA_030296915.1 (dienerlab/2026_strain_course): pyrimidine deoxyribonucleosides degradation
Organism: an organism or community that the file does not name
10 reactions and 3 genes.

reaction | equation | compartment | EC | gene rule | PMID
rxn01146_c0: thymidine:phosphate deoxy-alpha-D-ribosyltransferase | Phosphate + Thymidine ⇌ Thymine + deoxyribose-1-phosphate | cytosol | 2.4.2.2, 2.4.2.4 | AP028031_1_203 | -
rxn01446_c0: Deoxyguanosine:orthophosphate ribosyltransferase | Phosphate + Deoxyguanosine ⇌ Guanine + deoxyribose-1-phosphate | cytosol | 2.4.2.2, 2.4.2.4 | AP028031_1_203 or AP028031_1_2057 or AP028031_1_2486 | -
rxn01799_c0: deoxyuridine:orthophosphate 2-deoxy-D-ribosyltransferase | Phosphate + Deoxyuridine ⇌ Uracil + deoxyribose-1-phosphate | cytosol | 2.4.2.2, 2.4.2.4 | AP028031_1_203 or AP028031_1_2057 or AP028031_1_2486 | -
rxn01366_c0: Uridine:phosphate alpha-D-ribosyltransferase | Phosphate + Uridine ⇌ Uracil + Ribose 1-phosphate | cytosol | 2.4.2.2, 2.4.2.4 | AP028031_1_203 | -
rxn01648_c0: Cytidine:orthophosphate alpha-D-ribosyltransferase | Phosphate + Cytidine ⇌ Ribose 1-phosphate + Cytosine | cytosol | 2.4.2.2, 2.4.2.4 | AP028031_1_203 | -
rxn11757_c0: 5-fluorouridine:phosphate alpha-D-ribosyltransferase | Ribose 1-phosphate + 5-FU ⇌ Phosphate + 5-Fluorouridine | cytosol | 2.4.2.3, 2.4.2.2 | AP028031_1_203 | -
rxn01985_c0: Deoxyinosine:orthophosphate ribosyltransferase | Phosphate + Deoxyinosine ⇌ HYXN + deoxyribose-1-phosphate | cytosol | 2.4.2.2, 2.4.2.4 | AP028031_1_203 or AP028031_1_2057 or AP028031_1_2486 | -
rxn11758_c0: 5-fluorodeoxyuridine:phosphate deoxy-alpha-D-ribosyltransferase | deoxyribose-1-phosphate + 5-FU ⇌ Phosphate + Floxuridine | cytosol | 2.4.2.2, 2.4.2.4 | AP028031_1_203 | -
rxn01650_c0: Pyrimidine-nucleoside:orthophosphate alpha-D-ribosyltransferase | Phosphate + N-D-Ribosylpyrimidine → H+ + Ribose 1-phosphate + Pyrimidine | cytosol | 2.4.2.2, 2.4.2.4 | AP028031_1_203 | -
rxn11750_c0: 5'-deoxy-5-fluorouridine:phosphate deoxy-alpha-D-ribosyltransferase | Phosphate + Doxifluridine ⇌ 5-FU + 5-Deoxyribose-1-phosphate | cytosol | 2.4.2.2, 2.4.2.4 | AP028031_1_203 | -